BiGGr 562_61490: Transport (part 2 of 2)
Organism: Escherichia coli (genome 562.61490)
132 reactions and 107 genes.
The model file names no subsystems; reactions are grouped by the subsystem or pathway that their identifiers have in BiGG, VMH, KEGG or MetaCyc, so a group may be only a fragment of its pathway.

reaction | equation | compartment | EC | gene rule | PMID
__Ecoli_panGEMs__PGP120abcpp: Phosphatidylglycerophosphate transport via ABC system (n-C12:0, periplasm) | ATP(4-) [cytosol] + H2O [cytosol] + Phosphatidylglycerophosphate (didodecanoyl, n-C12:0) [cytosol] => ADP(3-) [cytosol] + hydron [cytosol] + Phosphatidylglycerophosphate (didodecanoyl, n-C12:0) [periplasm] + phosphate [cytosol] | several | - | OHNDLNHM_02573 | -
__Ecoli_panGEMs__PGP161abcpp: Phosphatidylglycerophosphate transport via ABC system (n-C16:1, periplasm) | ATP(4-) [cytosol] + H2O [cytosol] + Phosphatidylglycerophosphate (dihexadec-9-enoyl, n-C16:1) [cytosol] => ADP(3-) [cytosol] + hydron [cytosol] + Phosphatidylglycerophosphate (dihexadec-9-enoyl, n-C16:1) [periplasm] + phosphate [cytosol] | several | - | OHNDLNHM_02573 | -
__Ecoli_panGEMs__PGP181abcpp: Phosphatidylglycerophosphate transport via ABC system (n-C18:1, periplasm) | ATP(4-) [cytosol] + H2O [cytosol] + Phosphatidylglycerophosphate (dioctadec-11-enoyl, n-C18:1) [cytosol] => ADP(3-) [cytosol] + hydron [cytosol] + Phosphatidylglycerophosphate (dioctadec-11-enoyl, n-C18:1) [periplasm] + phosphate [cytosol] | several | - | OHNDLNHM_02573 | -
__Ecoli_panGEMs__PA120abcpp: Phosphatidate transport via ABC system (n-C12:0, periplasm) | ATP(4-) [cytosol] + H2O [cytosol] + 1,2-didodecanoyl-sn-glycerol 3-phosphate [cytosol] => ADP(3-) [cytosol] + hydron [cytosol] + 1,2-didodecanoyl-sn-glycerol 3-phosphate [periplasm] + phosphate [cytosol] | several | - | OHNDLNHM_02573 | -
__Ecoli_panGEMs__PA181abcpp: Phosphatidate transport via ABC system (n-C18:1, periplasm) | ATP(4-) [cytosol] + H2O [cytosol] + 1,2-dioctadec-11-enoyl-sn-glycerol 3-phosphate [cytosol] => ADP(3-) [cytosol] + hydron [cytosol] + 1,2-dioctadec-11-enoyl-sn-glycerol 3-phosphate [periplasm] + phosphate [cytosol] | several | - | OHNDLNHM_02573 | -
__Ecoli_panGEMs__2AGPG140tipp: 2-Acyl-sn-glycero-3-phosphoglycerol (n-C14:0) transporter via facilitated diffusion (periplasm) | 2-Acyl-sn-glycero-3-phosphoglycerol (n-C14:0) [periplasm] => 2-Acyl-sn-glycero-3-phosphoglycerol (n-C14:0) [cytosol] | several | - | OHNDLNHM_00630 | -
__Ecoli_panGEMs__2AGPG160tipp: 2-Acyl-sn-glycero-3-phosphoglycerol (n-C16:0) transporter via facilitated diffusion (periplasm) | 2-Acyl-sn-glycero-3-phosphoglycerol (n-C16:0) [periplasm] => 2-Acyl-sn-glycero-3-phosphoglycerol (n-C16:0) [cytosol] | several | - | OHNDLNHM_00630 | -
__Ecoli_panGEMs__PG160abcpp: Phosphatidylglycerol transport via ABC system (n-C16:0, periplasm) | ATP(4-) [cytosol] + H2O [cytosol] + Phosphatidylglycerol (dihexadecanoyl, n-C16:0) [cytosol] => ADP(3-) [cytosol] + hydron [cytosol] + Phosphatidylglycerol (dihexadecanoyl, n-C16:0) [periplasm] + phosphate [cytosol] | several | - | OHNDLNHM_02573 | -
__Ecoli_panGEMs__PGP140abcpp: Phosphatidylglycerophosphate transport via ABC system (n-C14:0, periplasm) | ATP(4-) [cytosol] + H2O [cytosol] + Phosphatidylglycerophosphate (ditetradecanoyl, n-C14:0) [cytosol] => ADP(3-) [cytosol] + hydron [cytosol] + Phosphatidylglycerophosphate (ditetradecanoyl, n-C14:0) [periplasm] + phosphate [cytosol] | several | - | OHNDLNHM_02573 | -
__Ecoli_panGEMs__MALTHXtexi: Maltohexaose transport via diffusion (extracellular to periplasm) irreversible | Maltohexaose [extracellular space] => Maltohexaose [periplasm] | several | - | OHNDLNHM_03995 | -
__Ecoli_panGEMs__MALTHXabcpp: Maltohexaose transport via ABC system (periplasm) | ATP(4-) [cytosol] + H2O [cytosol] + Maltohexaose [periplasm] => ADP(3-) [cytosol] + hydron [cytosol] + Maltohexaose [cytosol] + phosphate [cytosol] | several | - | OHNDLNHM_03997 and OHNDLNHM_03999 and OHNDLNHM_03998 and OHNDLNHM_03996 | -
__Ecoli_panGEMs__23DAPPAtex: 2,3-diaminopropionate transport via diffusion | 2,3-diaminopropionate [extracellular space] <=> 2,3-diaminopropionate [periplasm] | several | - | OHNDLNHM_03204 or OHNDLNHM_02558 or OHNDLNHM_02090 or OHNDLNHM_01213 | -
__Ecoli_panGEMs__MPTG: Murein polymerizing transglycosylase | 2 undecaprenyldiphospho-N-acetyl-(N-acetylglucosaminyl)muramoyl-L-alanyl-D-gamma-glutamyl-meso-2,6-diaminopimeloyl-D-alanyl-D-alanine(4-) [cytosol] => 2 hydron [cytosol] + Two linked disacharide pentapeptide murein units (uncrosslinked, middle of chain) [periplasm] + 2 ditrans,polycis-undecaprenyl diphosphate(3-) [cytosol] | several | - | (OHNDLNHM_02439 and OHNDLNHM_03433 and OHNDLNHM_00169) or (OHNDLNHM_04188 and OHNDLNHM_02439 and OHNDLNHM_03433) or (OHNDLNHM_00944 and OHNDLNHM_02439 and OHNDLNHM_03433) or (OHNDLNHM_03371 and OHNDLNHM_02439 and OHNDLNHM_03433) | -
__Ecoli_panGEMs__MPTG2: Murein polymerizing transglycosylase 2 (three linked units) | Two linked disacharide pentapeptide murein units (uncrosslinked, middle of chain) [periplasm] + undecaprenyldiphospho-N-acetyl-(N-acetylglucosaminyl)muramoyl-L-alanyl-D-gamma-glutamyl-meso-2,6-diaminopimeloyl-D-alanyl-D-alanine(4-) [cytosol] => hydron [cytosol] + Three linked disacharide pentapeptide murein units (uncrosslinked, middle of chain) [periplasm] + ditrans,polycis-undecaprenyl diphosphate(3-) [cytosol] | several | - | (OHNDLNHM_03371 and OHNDLNHM_02439 and OHNDLNHM_03433) or (OHNDLNHM_02439 and OHNDLNHM_03433 and OHNDLNHM_00169) or (OHNDLNHM_04188 and OHNDLNHM_02439 and OHNDLNHM_03433) or (OHNDLNHM_00944 and OHNDLNHM_02439 and OHNDLNHM_03433) | -
GLCtex:2: glucose transport via diffusion (extracellular to periplasm) | D-glucopyranose [extracellular space] <=> D-glucopyranose [periplasm] | several | - | OHNDLNHM_03204 or OHNDLNHM_02558 or OHNDLNHM_02090 or OHNDLNHM_01213 | -
__Ecoli_panGEMs__COLIPAabcpp: Core oligosaccharide lipid A transport via ABC system (periplasm) | ATP(4-) [cytosol] + Core oligosaccharide lipid A [cytosol] + H2O [cytosol] => ADP(3-) [cytosol] + Core oligosaccharide lipid A [periplasm] + hydron [cytosol] + phosphate [cytosol] | several | - | OHNDLNHM_02573 | -
__Ecoli_panGEMs__COLIPAabctex: Core oligosaccharide lipid A transport via ABC system (periplasm to extracellular) | ATP(4-) [cytosol] + Core oligosaccharide lipid A [periplasm] + H2O [cytosol] => ADP(3-) [cytosol] + Core oligosaccharide lipid A [extracellular space] + hydron [cytosol] + phosphate [cytosol] | several | - | OHNDLNHM_02872 and OHNDLNHM_00177 and OHNDLNHM_03702 and OHNDLNHM_00176 and OHNDLNHM_00178 and OHNDLNHM_03467 and OHNDLNHM_03703 | -
__Ecoli_panGEMs__PE141abcpp: Phosphatidylethanolamine transport via ABC system (n-C14:1, periplasm) | ATP(4-) [cytosol] + H2O [cytosol] + Phosphatidylethanolamine (ditetradec-7-enoyl, n-C14:1) [cytosol] => ADP(3-) [cytosol] + hydron [cytosol] + Phosphatidylethanolamine (ditetradec-7-enoyl, n-C14:1) [periplasm] + phosphate [cytosol] | several | - | OHNDLNHM_02573 | -
__Ecoli_panGEMs__PE161abcpp: Phosphatidylethanolamine transport via ABC system (n-C16:1, periplasm) | ATP(4-) [cytosol] + H2O [cytosol] + Phosphatidylethanolamine (dihexadec-9enoyl, n-C16:1) [cytosol] => ADP(3-) [cytosol] + hydron [cytosol] + Phosphatidylethanolamine (dihexadec-9enoyl, n-C16:1) [periplasm] + phosphate [cytosol] | several | - | OHNDLNHM_02573 | -
__Ecoli_panGEMs__PG140abcpp: Phosphatidylglycerol transport via ABC system (n-C14:0, periplasm) | ATP(4-) [cytosol] + H2O [cytosol] + Phosphatidylglycerol (ditetradecanoyl, n-C14:0) [cytosol] => ADP(3-) [cytosol] + hydron [cytosol] + Phosphatidylglycerol (ditetradecanoyl, n-C14:0) [periplasm] + phosphate [cytosol] | several | - | OHNDLNHM_02573 | -
__Ecoli_panGEMs__PG141abcpp: Phosphatidylglycerol transport via ABC system (n-C14:1, periplasm) | ATP(4-) [cytosol] + H2O [cytosol] + Phosphatidylglycerol (ditetradec-7-enoyl, n-C14:1) [cytosol] => ADP(3-) [cytosol] + hydron [cytosol] + Phosphatidylglycerol (ditetradec-7-enoyl, n-C14:1) [periplasm] + phosphate [cytosol] | several | - | OHNDLNHM_02573 | -
__Ecoli_panGEMs__PG180abcpp: Phosphatidylglycerol transport via ABC system (n-C18:0, periplasm) | ATP(4-) [cytosol] + H2O [cytosol] + Phosphatidylglycerol (dioctadecanoyl, n-C18:0) [cytosol] => ADP(3-) [cytosol] + hydron [cytosol] + Phosphatidylglycerol (dioctadecanoyl, n-C18:0) [periplasm] + phosphate [cytosol] | several | - | OHNDLNHM_02573 | -
__Ecoli_panGEMs__PG181abcpp: Phosphatidylglycerol transport via ABC system (n-C18:1, periplasm) | ATP(4-) [cytosol] + H2O [cytosol] + Phosphatidylglycerol (dioctadec-11-enoyl, n-C18:1) [cytosol] => ADP(3-) [cytosol] + hydron [cytosol] + Phosphatidylglycerol (dioctadec-11-enoyl, n-C18:1) [periplasm] + phosphate [cytosol] | several | - | OHNDLNHM_02573 | -
__Ecoli_panGEMs__PGP141abcpp: Phosphatidylglycerophosphate transport via ABC system (n-C14:1, periplasm) | ATP(4-) [cytosol] + H2O [cytosol] + Phosphatidylglycerophosphate (ditetradec-7-enoyl, n-C14:1) [cytosol] => ADP(3-) [cytosol] + hydron [cytosol] + Phosphatidylglycerophosphate (ditetradec-7-enoyl, n-C14:1) [periplasm] + phosphate [cytosol] | several | - | OHNDLNHM_02573 | -
__Ecoli_panGEMs__PGP160abcpp: Phosphatidylglycerophosphate transport via ABC system (n-C16:0, periplasm) | ATP(4-) [cytosol] + H2O [cytosol] + Phosphatidylglycerophosphate (dihexadecanoyl, n-C16:0) [cytosol] => ADP(3-) [cytosol] + hydron [cytosol] + Phosphatidylglycerophosphate (dihexadecanoyl, n-C16:0) [periplasm] + phosphate [cytosol] | several | - | OHNDLNHM_02573 | -
__Ecoli_panGEMs__PGP180abcpp: Phosphatidylglycerophosphate transport via ABC system (n-C18:0, periplasm) | ATP(4-) [cytosol] + H2O [cytosol] + Phosphatidylglycerophosphate (dioctadecanoyl, n-C18:0) [cytosol] => ADP(3-) [cytosol] + hydron [cytosol] + Phosphatidylglycerophosphate (dioctadecanoyl, n-C18:0) [periplasm] + phosphate [cytosol] | several | - | OHNDLNHM_02573 | -
__Ecoli_panGEMs__PG120abcpp: Phosphatidylglycerol transport via ABC system (n-C12:0, periplasm) | ATP(4-) [cytosol] + H2O [cytosol] + Phosphatidylglycerol (didodecanoyl, n-C12:0) [cytosol] => ADP(3-) [cytosol] + hydron [cytosol] + Phosphatidylglycerol (didodecanoyl, n-C12:0) [periplasm] + phosphate [cytosol] | several | - | OHNDLNHM_02573 | -
__Ecoli_panGEMs__PE140abcpp: Phosphatidylethanolamine transport via ABC system (n-C14:0, periplasm) | ATP(4-) [cytosol] + H2O [cytosol] + Phosphatidylethanolamine (ditetradecanoyl, n-C14:0) [cytosol] => ADP(3-) [cytosol] + hydron [cytosol] + Phosphatidylethanolamine (ditetradecanoyl, n-C14:0) [periplasm] + phosphate [cytosol] | several | - | OHNDLNHM_02573 | -
__Ecoli_panGEMs__2AGPE141tipp: 2-Acyl-sn-glycero-3-phosphoethanolamine (n-C14:1) transporter via facilitated diffusion (periplasm) | 2-Acyl-sn-glycero-3-phosphoethanolamine (n-C14:1) [periplasm] => 2-Acyl-sn-glycero-3-phosphoethanolamine (n-C14:1) [cytosol] | several | - | OHNDLNHM_00630 | -
__Ecoli_panGEMs__2AGPE161tipp: 2-Acyl-sn-glycero-3-phosphoethanolamine (n-C16:1) transporter via facilitated diffusion (periplasm) | 2-Acyl-sn-glycero-3-phosphoethanolamine (n-C16:1) [periplasm] => 2-Acyl-sn-glycero-3-phosphoethanolamine (n-C16:1) [cytosol] | several | - | OHNDLNHM_00630 | -
__Ecoli_panGEMs__2AGPA161tipp: 2-Acyl-sn-glycero-3-phosphatidate (n-C16:1) transporter via facilitated diffusion (periplasm) | 2-hexadec-9-enoyl-sn-glycerol 3-phosphate [periplasm] => 2-hexadec-9-enoyl-sn-glycerol 3-phosphate [cytosol] | several | - | OHNDLNHM_00630 | -
__Ecoli_panGEMs__2AGPA181tipp: 2-Acyl-sn-glycero-3-phosphatidate (n-C18:1) transporter via facilitated diffusion (periplasm) | 2-octadec-11-enoyl-sn-glycerol 3-phosphate [periplasm] => 2-octadec-11-enoyl-sn-glycerol 3-phosphate [cytosol] | several | - | OHNDLNHM_00630 | -
__Ecoli_panGEMs__2AGPG120tipp: 2-Acyl-sn-glycero-3-phosphoglycerol (n-C12:0) transporter via facilitated diffusion (periplasm) | 2-Acyl-sn-glycero-3-phosphoglycerol (n-C12:0) [periplasm] => 2-Acyl-sn-glycero-3-phosphoglycerol (n-C12:0) [cytosol] | several | - | OHNDLNHM_00630 | -
__Ecoli_panGEMs__PA141abcpp: Phosphatidate transport via ABC system (n-C14:1, periplasm) | ATP(4-) [cytosol] + H2O [cytosol] + 1,2-ditetradec-7-enoyl-sn-glycerol 3-phosphate [cytosol] => ADP(3-) [cytosol] + hydron [cytosol] + 1,2-ditetradec-7-enoyl-sn-glycerol 3-phosphate [periplasm] + phosphate [cytosol] | several | - | OHNDLNHM_02573 | -
__Ecoli_panGEMs__PA161abcpp: Phosphatidate transport via ABC system (n-C16:1, periplasm) | ATP(4-) [cytosol] + H2O [cytosol] + 1,2-dihexadec-9-enoyl-sn-glycerol 3-phosphate [cytosol] => ADP(3-) [cytosol] + hydron [cytosol] + 1,2-dihexadec-9-enoyl-sn-glycerol 3-phosphate [periplasm] + phosphate [cytosol] | several | - | OHNDLNHM_02573 | -
__Ecoli_panGEMs__PA180abcpp: Phosphatidate transport via ABC system (n-C18:0, periplasm) | ATP(4-) [cytosol] + H2O [cytosol] + 1,2-dioctadecanoyl-sn-glycerol 3-phosphate [cytosol] => ADP(3-) [cytosol] + hydron [cytosol] + 1,2-dioctadecanoyl-sn-glycerol 3-phosphate [periplasm] + phosphate [cytosol] | several | - | OHNDLNHM_02573 | -
__Ecoli_panGEMs__PE120abcpp: Phosphatidylethanolamine transport via ABC system (n-C12:0, periplasm) | ATP(4-) [cytosol] + H2O [cytosol] + Phosphatidylethanolamine (didodecanoyl, n-C12:0) [cytosol] => ADP(3-) [cytosol] + hydron [cytosol] + Phosphatidylethanolamine (didodecanoyl, n-C12:0) [periplasm] + phosphate [cytosol] | several | - | OHNDLNHM_02573 | -
__Ecoli_panGEMs__DSBAO1: DsbA protein reoxidation reaction (aerobic) | Periplasmic protein disulfide isomerase I (reduced) [periplasm] + ubiquinone-8 [cytosol] => Periplasmic protein disulfide isomerase I (oxidized) [periplasm] + ubiquinol-8 [cytosol] | several | - | OHNDLNHM_02258 and OHNDLNHM_04743 | -
__Ecoli_panGEMs__TDSR1: Thiol:disulfide reductase (DsbC) | Protein disulfide isomerase II (oxidized) [periplasm] + Fused thiol:disulfide interchange protein (reduced) [cytosol] => Protein disulfide isomerase II (reduced) [periplasm] + Fused thiol:disulfide interchange protein (oxidized) [cytosol] | several | - | OHNDLNHM_00590 and OHNDLNHM_03825 | -
__Ecoli_panGEMs__2AGPE181tipp: 2-Acyl-sn-glycero-3-phosphoethanolamine (n-C18:1) transporter via facilitated diffusion (periplasm) | 2-Acyl-sn-glycero-3-phosphoethanolamine (n-C18:1) [periplasm] => 2-Acyl-sn-glycero-3-phosphoethanolamine (n-C18:1) [cytosol] | several | - | OHNDLNHM_00630 | -
__Ecoli_panGEMs__2AGPA140tipp: 2-Acyl-sn-glycero-3-phosphatidate (n-C14:0) transporter via facilitated diffusion (periplasm) | 2-tetradecanoyl-sn-glycerol 3-phosphate [periplasm] => 2-tetradecanoyl-sn-glycerol 3-phosphate [cytosol] | several | - | OHNDLNHM_00630 | -
__Ecoli_panGEMs__2AGPA160tipp: 2-Acyl-sn-glycero-3-phosphatidate (n-C16:0) transporter via facilitated diffusion (periplasm) | 2-hexadecanoyl-sn-glycerol 3-phosphate [periplasm] => 2-hexadecanoyl-sn-glycerol 3-phosphate [cytosol] | several | - | OHNDLNHM_00630 | -
__Ecoli_panGEMs__2AGPA180tipp: 2-Acyl-sn-glycero-3-phosphatidate (n-C18:0) transporter via facilitated diffusion (periplasm) | 2-octadecanoyl-sn-glycerol 3-phosphate [periplasm] => 2-octadecanoyl-sn-glycerol 3-phosphate [cytosol] | several | - | OHNDLNHM_00630 | -
__Ecoli_panGEMs__2AGPA141tipp: 2-Acyl-sn-glycero-3-phosphatidate (n-C14:1) transporter via facilitated diffusion (periplasm) | 2-tetradec-7-enoyl-sn-glycerol 3-phosphate [periplasm] => 2-tetradec-7-enoyl-sn-glycerol 3-phosphate [cytosol] | several | - | OHNDLNHM_00630 | -
__Ecoli_panGEMs__PE181abcpp: Phosphatidylethanolamine transport via ABC system (n-C18:1, periplasm) | ATP(4-) [cytosol] + H2O [cytosol] + Phosphatidylethanolamine (dioctadec-11-enoyl, n-C18:1) [cytosol] => ADP(3-) [cytosol] + hydron [cytosol] + Phosphatidylethanolamine (dioctadec-11-enoyl, n-C18:1) [periplasm] + phosphate [cytosol] | several | - | OHNDLNHM_02573 | -
__Ecoli_panGEMs__TDSR2: Thiol:disulfide reductase (DsbG) | Fused thiol:disulfide interchange protein (reduced) [cytosol] + Periplasmic disulfide isomerase/thiol-disulphide oxidase (oxidized) [periplasm] => Fused thiol:disulfide interchange protein (oxidized) [cytosol] + Periplasmic disulfide isomerase/thiol-disulphide oxidase (reduced) [periplasm] | several | - | OHNDLNHM_02906 and OHNDLNHM_03825 | -
__Ecoli_panGEMs__ACOLIPAabctex: Arabinose modified core oligosaccharide lipid A transport via ABC system (periplasm to extracellular) | 4-Amino-4-deoxy-L-arabinose modified core oligosaccharide lipid A [periplasm] + ATP(4-) [cytosol] + H2O [cytosol] => 4-Amino-4-deoxy-L-arabinose modified core oligosaccharide lipid A [extracellular space] + ADP(3-) [cytosol] + hydron [cytosol] + phosphate [cytosol] | several | - | OHNDLNHM_03702 and OHNDLNHM_03703 and OHNDLNHM_00178 and OHNDLNHM_00176 and OHNDLNHM_00177 and OHNDLNHM_03467 and OHNDLNHM_02872 | -
__Ecoli_panGEMs__ECA4COLIPAabctex: Enterobacterial common antigen (x4) core oligosaccharide lipid A transport via ABC system (periplasm to extracellular) | ATP(4-) [cytosol] + (enterobacterial common antigen)x4 core oligosaccharide lipid A [periplasm] + H2O [cytosol] => ADP(3-) [cytosol] + (enterobacterial common antigen)x4 core oligosaccharide lipid A [extracellular space] + hydron [cytosol] + phosphate [cytosol] | several | - | OHNDLNHM_03702 and OHNDLNHM_03703 and OHNDLNHM_00178 and OHNDLNHM_00176 and OHNDLNHM_00177 and OHNDLNHM_03467 and OHNDLNHM_02872 | -
__Ecoli_panGEMs__COLIPAPabctex: Core oligosaccharide lipid A diphosphate transport via ABC system (periplasm to extracellular) | ATP(4-) [cytosol] + Core oligosaccharide lipid A diphosphate [periplasm] + H2O [cytosol] => ADP(3-) [cytosol] + Core oligosaccharide lipid A diphosphate [extracellular space] + hydron [cytosol] + phosphate [cytosol] | several | - | OHNDLNHM_03702 and OHNDLNHM_03703 and OHNDLNHM_00178 and OHNDLNHM_00176 and OHNDLNHM_00177 and OHNDLNHM_03467 and OHNDLNHM_02872 | -
__Ecoli_panGEMs__DHBSZ3FEabcpp: 23dhbsz3 Fe III transport via ABC system periplasm | ATP(4-) [cytosol] + 2-3-dihydroxybenzoylserine trimer-Fe-III [periplasm] + H2O [cytosol] => ADP(3-) [cytosol] + 2-3-dihydroxybenzoylserine trimer-Fe-III [cytosol] + hydron [cytosol] + phosphate [cytosol] | several | - | OHNDLNHM_02923 and OHNDLNHM_02922 and OHNDLNHM_02921 and OHNDLNHM_02919 | -
__Ecoli_panGEMs__FADt: FAD transporter, periplasm | FAD [cytosol] => FAD [periplasm] | several | - | OHNDLNHM_01469 | -
__Ecoli_panGEMs__PUACGAMtr: Transport of poly-?-1,6-N-acetyl-D-glucosamine (poly-?-1,6-N-acetyl-D-glucosamine synthase) | Poly-?-1,6-N-acetyl-D-glucosamine [cytosol] => Poly-?-1,6-N-acetyl-D-glucosamine [periplasm] | several | - | OHNDLNHM_02481 and OHNDLNHM_02480 | -
__Ecoli_panGEMs__FADtex: FAD transport, outer membrane | FAD [periplasm] <=> FAD [extracellular space] | several | - | OHNDLNHM_03204 or OHNDLNHM_01213 or OHNDLNHM_02090 or OHNDLNHM_02558 | -
__Ecoli_panGEMs__METGLCURtex: 1-O-methyl-Beta-D-glucuronate via diffusion (extracellular) | 1-O-methyl-Beta-D-glucuronate [extracellular space] <=> 1-O-methyl-Beta-D-glucuronate [periplasm] | several | - | OHNDLNHM_02090 or OHNDLNHM_03204 or OHNDLNHM_01213 or OHNDLNHM_02558 | -
__Ecoli_panGEMs__FMNt: FMN transporter, periplasm | FMN [cytosol] => FMN [periplasm] | several | - | OHNDLNHM_01469 | -
__Ecoli_panGEMs__FMNtex: FMN transport, outer membrane | FMN [periplasm] <=> FMN [extracellular space] | several | - | OHNDLNHM_02558 or OHNDLNHM_03204 or OHNDLNHM_01213 or OHNDLNHM_02090 | -
MN2tpp:2: manganese transport in via permease (no H+) | manganese(2+) [cytosol] => manganese(2+) [periplasm] | several | - | OHNDLNHM_01675 | -
__Ecoli_panGEMs__O16A4COLIPAabctex: O16 antigen (x4) core oligosaccharide lipid A transport via ABC system (periplasm to extracellular) | ATP(4-) [cytosol] + H2O [cytosol] + (O16 antigen)x4 core oligosaccharide lipid A [periplasm] => ADP(3-) [cytosol] + hydron [cytosol] + (O16 antigen)x4 core oligosaccharide lipid A [extracellular space] + phosphate [cytosol] | several | - | OHNDLNHM_03702 and OHNDLNHM_03703 and OHNDLNHM_00178 and OHNDLNHM_00176 and OHNDLNHM_00177 and OHNDLNHM_03467 and OHNDLNHM_02872 | -
__Ecoli_panGEMs__ENLIPAabctex: Phosphoethanolamine lipid A transport via ABC system (periplasm to extracellular) | ATP(4-) [cytosol] + Phosphoethanolamine KDO(2)-lipid (A) [periplasm] + H2O [cytosol] => ADP(3-) [cytosol] + Phosphoethanolamine KDO(2)-lipid (A) [extracellular space] + hydron [cytosol] + phosphate [cytosol] | several | - | OHNDLNHM_03702 and OHNDLNHM_03703 and OHNDLNHM_00178 and OHNDLNHM_00176 and OHNDLNHM_00177 and OHNDLNHM_03467 and OHNDLNHM_02872 | -
__Ecoli_panGEMs__O16AUNDtpp: O16 antigen (flippase, cytoplasm to periplasm) | O16 antigen undecaprenyl diphosphate [cytosol] => O16 antigen undecaprenyl diphosphate [periplasm] | several | - | GAP | -
__Ecoli_panGEMs__ENLIPIDAt2ex: Phosphoethanolamine lipid IVa transport via vector periplasm to extracellular | 1' Phosphoethanolamin lipidIVa [periplasm] => Periplasmic lipid A binding protein [periplasm] + 1' Phosphoethanolamin lipidIVa [extracellular space] | several | - | OHNDLNHM_02076 | -